Path2Models BMID000000142110: Nitrotoluene degradation
Organism: Aggregatibacter actinomycetemcomitans D7S-1
3 reactions and 1 gene.
The model assigns no subsystems; reactions are grouped by the KEGG pathway of their KEGG reaction, so a group may be only a fragment of its pathway. Arrows are two-way because the pipeline did not curate directions.

reaction | equation | compartment | EC | gene rule | PMID
MNXR17785_i: R08042 | H2O + 2-hydroxylamino-4,6-dinitrotoluene + 2 NAD(+) <-> 2 H(+) + 2 NADH(2-) + 2,4,6-trinitrotoluene | intracellular | 1.-.-.- | D7S_00571 | -
MNXR17762_i: R08017 | 2 H(+) + 2 NADH(2-) + 2,4,6-trinitrotoluene <-> 4-hydroxylamino-2,6-dinitrotoluene + H2O + 2 NAD(+) | intracellular | 1.-.-.- | D7S_00571 | -
MNXR8970_i: R08014 | 2 H(+) + 2,4,6-trinitrotoluene + 2 NADPH <-> 4-hydroxylamino-2,6-dinitrotoluene + H2O + 2 NADP(+) | intracellular | 1.-.-.-, 1.7.1.- | D7S_00571 | -